Purine metabolism in Fusobacterium nucleatum subsp. nucleatum ATCC 23726
Subsystem of 525283.9 (emmamglass/PATHGENN), a genome-scale metabolic model of Fusobacterium nucleatum subsp. nucleatum ATCC 23726. It holds 55 reactions and 57 genes.
The model file names no subsystems; reactions are grouped by the subsystem or pathway that their identifiers have in BiGG, VMH, KEGG or MetaCyc, so a group may be only a fragment of its pathway.
Gene identifiers with a prefix, such as cber:B5D82_13340, appear to be sequence matches in KEGG and can belong to other species.

1. Adenylate Cyclase, Nucleus (rxn35429_c), EC 4.6.1.1
   ATP → PPi + H+ + cAMP  (cytosol)
   Genes: cber:B5D82_13340 or len:LEP3755_10520 or lmay:DPV73_03925 or sok:D0B54_20820 or ter:Tery_3412

2. Adenosine 3',5'-Phosphate 5'-Nucleotidohydrolase, Nucleus (rxn35432_c), EC 3.1.4.17, 3.1.4.53
   H2O + cAMP → AMP + H+  (cytosol)
   Genes: ccoh:SAMEA4530647_0482

3. Guanylate Cyclase, Nucleus (rxn35443_c), EC 4.6.1.1, 4.6.1.2
   GTP → cGMP + PPi + H+  (cytosol)
   Genes: cber:B5D82_13340 or len:LEP3755_10520 or lmay:DPV73_03925 or sok:D0B54_20820 or ter:Tery_3412

4. 2'-Deoxyinosine-5'-triphosphate pyrophosphohydrolase (rxn02518_c), EC 3.6.1.-, 3.6.1.19
   dITP + H2O → dIMP + PPi + 2 H+  (cytosol)
   Genes: cst:CLOST_0588 or ntr:B0W44_04475

5. XTP pyrophosphohydrolase (rxn01962_c), EC 3.6.1.-, 3.6.1.19, 3.6.1.66
   XTP + H2O → XMP + PPi + 2 H+  (cytosol)
   Genes: cst:CLOST_0588 or ntr:B0W44_04475

6. Gmp Synthetase (rxn27919_c), EC 6.3.4.1, 6.3.5.2
   ATP + NH3 + XMP → PPi + AMP + 3 H+ + GMP  (cytosol)
   Genes: fnu:FN1444

7. Guanylate Kinase (rxn32176_c), EC 2.7.4.8
   ATP + H+ + GMP ⇌ GDP + ADP  (cytosol)
   Genes: fnu:FN2033

8. GMP synthase (rxn38134_c), EC 6.3.5.2
   H2O + ATP + L-Glutamine + XMP → PPi + AMP + L-Glutamate + 3 H+ + GMP  (cytosol)
   Genes: fnu:FN1444

9. IMP dehydrogenase (rxn27944_c), EC 1.1.1.205
   H2O + NAD + IMP ⇌ NADH + H+ + XMP  (cytosol)
   Genes: fnu:FN1231

10. GTP diphosphohydrolase (diphosphate-forming) (rxn33568_c), EC 3.6.1.19, 3.6.1.8
   H2O + GTP → GMP + PPi + 2 H+  (cytosol)
   Genes: cst:CLOST_0588 or ntr:B0W44_04475

11. Inosine 5'-triphosphate pyrophosphohydrolase (rxn32148_c), EC 3.6.1.-, 3.6.1.19, 3.6.1.8
   ITP + H2O → PPi + 2 H+ + IMP  (cytosol)
   Genes: cst:CLOST_0588 or ntr:B0W44_04475

12. ADENYLOSUCCINATE-SYNTHASE-RXN (rxn27686_c), EC 6.3.4.4
   GTP + L-Aspartate + IMP → Adenylosuccinate + Phosphate + GDP + 2 H+  (cytosol)
   Genes: fnu:FN1605

13. 6-N-(1,2-dicarboxyethyl)AMP AMP-lyase (rxn27708_c), EC 4.3.2.2
   Adenylosuccinate ⇌ AMP + Fumarate  (cytosol)
   Genes: fnu:FN0368

14. 6-N-(1,2-Dicarboxyethyl)Amp Amp-Lyase (rxn35698_c), EC 4.3.2.2
   SAICAR ⇌ Fumarate + AICAR  (cytosol)
   Genes: fnu:FN0368

15. 10-Formyltetrahydrofolate:5'-phosphoribosyl-5-amino-4- (rxn27692_c), EC 2.1.2.3
   10-Formyltetrahydrofolate + AICAR ⇌ Tetrahydrofolate + FAICAR  (cytosol)
   Genes: fus:HMPREF0409_00708

16. Phosphoribosylglycinamide Formyltransferase (rxn32750_c), EC 2.1.2.2
   10-Formyltetrahydrofolate + GAR ⇌ H+ + Tetrahydrofolate + N-Formyl-GAR  (cytosol)
   Genes: efal:FH779_10995 or fnu:FN0985

17. Phosphoribosylformylglycinamidine Synthase (rxn32174_c), EC 6.3.5.3
   N-Formyl-GAR + H2O + ATP + L-Glutamine → 5'-Phosphoribosylformylglycinamidine + ADP + Phosphate + L-Glutamate + H+  (cytosol)
   Genes: fnu:FN0990

18. Phosphoribosylformylglycinamidine Cyclo-Ligase (rxn32851_c), EC 6.3.3.1
   ATP + 5'-Phosphoribosylformylglycinamidine ⇌ AIR + ADP + Phosphate + H+  (cytosol)
   Genes: fnc:HMPREF0946_00452

19. IMP 1,2-hydrolase (decyclizing) (rxn30710_c), EC 2.1.2.3, 3.5.4.10
   FAICAR → IMP + H2O  (cytosol)
   Genes: fus:HMPREF0409_00708

20. Diphosphate 5-Phospho-Alpha-D-Ribosyltransferase (rxn32386_c), EC 2.4.2.22, 2.4.2.7, 2.4.2.8
   Guanine + PRPP → PPi + H+ + GMP  (cytosol)
   Genes: syf:Synpcc7942_2454 or fnu:FN0288 or fnc:HMPREF0946_01819 or fnu:FN1483

21. 1-(5'-Phosphoribosyl)-5-Amino-4-Imidazolecarboxamide:Pyrophosphate Phosphoribosyltransferase (rxn03039_c), EC 2.4.2.7
   5-Amino-4-imidazolecarboxyamide + PRPP → AICAR + PPi + H+  (cytosol)
   Genes: syf:Synpcc7942_2454 or fnc:HMPREF0946_01819 or fnu:FN1483

22. 2'-Deoxyguanosine 5'-diphosphate:oxidized-thioredoxin (rxn30429_c), EC 1.17.4.1
   GDP + trdrd ⇌ H2O + dGDP + trdox  (cytosol)
   Genes: fnu:FN0102 or psor:RSJ16_14285 or fne:FSDG_01388

23. Dgmp Phosphotransferase (rxn32939_c), EC 2.7.4.12, 2.7.4.8
   ATP + H+ + dGMP ⇌ dGDP + ADP  (cytosol)
   Genes: fnu:FN2033

24. dATP:pyruvate O2-phosphotransferase (rxn35430_c), EC 2.7.1.40
   Phosphoenolpyruvate + H+ + dGDP ⇌ Pyruvate + dGTP  (cytosol)
   Genes: fnu:FN1765

25. GTP:pyruvate 2-O-phosphotransferase (rxn35442_c), EC 2.7.1.40
   GDP + Phosphoenolpyruvate + H+ ⇌ Pyruvate + GTP  (cytosol)
   Genes: fnu:FN1765

26. dATP:pyruvate 2-O-phosphotransferase (rxn35439_c), EC 2.7.1.40
   Phosphoenolpyruvate + H+ + dADP ⇌ dATP + Pyruvate  (cytosol)
   Genes: fnu:FN1765

27. 2'-Deoxyguanosine 5'-triphosphate diphosphohydrolase (rxn32974_c), EC 3.6.1.-, 3.6.1.19
   dGTP + H2O → dGMP + PPi + 2 H+  (cytosol)
   Genes: cst:CLOST_0588 or ntr:B0W44_04475

28. dGTP triphosphohydrolase (rxn01352_c), EC 3.1.5.1
   H2O + dGTP ⇌ Deoxyguanosine + H+ + Triphosphate  (cytosol)
   Genes: acta:C1701_22355 or lvs:LOKVESSMR4R_01654

29. 2'-Deoxyadenosine 5'-diphosphate:oxidized-thioredoxin (rxn30428_c), EC 1.17.4.1
   ADP + trdrd ⇌ dADP + H2O + trdox  (cytosol)
   Genes: fnu:FN0102 or psor:RSJ16_14285 or fne:FSDG_01388

30. Atp:Damp Phosphotransferase (rxn32473_c), EC 2.7.4.11, 2.7.4.3
   dAMP + ATP + H+ ⇌ ADP + dADP  (cytosol)
   Genes: fnt:HMPREF0405_00482

31. Hypoxanthine Phosphoribosyltransferase (rxn32969_c), EC 2.4.2.8
   HYXN + PRPP → PPi + H+ + IMP  (cytosol)
   Genes: fnu:FN0288

32. Xmp:Pyrophosphate Phosphoribosyltransferase (rxn33365_c), EC 2.4.2.22, 2.4.2.8
   XAN + PRPP → PPi + H+ + XMP  (cytosol)
   Genes: fnu:FN0288

33. Sulfate Adenylyltransferase (rxn33490_c), EC 2.7.7.4
   PPi + APS → ATP + Sulfate  (cytosol)
   Genes: acal:BUM88_04845 or rpe:RPE_1761 or pmob:HG718_01310 or azm:DM194_02820 or ate:Athe_1194 or nmv:NITMOv2_0338

34. 3.6.4.9-RXN (rxn38233_c), EC 3.6.1.15, 3.6.1.3, 3.6.1.5
   H2O + ATP → ADP + Phosphate + H+  (cytosol)
   Genes: mana:MAMMFC1_02834 or mhw:ACT01_02145 or saf:SULAZ_1426 or cfm:BJL90_02685 or elm:ELI_2452 or fnu:FN0245

35. Adp-Ribose Pyrophosphatase (rxn28560_c), EC 3.6.1.-, 3.6.1.13, 3.6.1.21
   ADPribose + H2O → AMP + 2 H+ + ribose-5-phosphate  (cytosol)
   Genes: fus:HMPREF0409_00834 or fnu:FN0874 or gfe:Gferi_14420

36. Adenylylsulfate Kinase (rxn27688_c), EC 2.7.1.25
   ATP + APS ⇌ ADP + 3-phosphoadenylylsulfate + H+  (cytosol)
   Genes: rpe:RPE_1761 or pmob:HG718_01310 or azm:DM194_02820 or nmv:NITMOv2_0338

37. Glutamine Ribosylpyrophosphate 5-Phosphate Amidotransferase (rxn28100_c), EC 2.4.2.14
   H2O + L-Glutamine + PRPP → PPi + L-Glutamate + H+ + 5-Phosphoribosylamine  (cytosol)
   Genes: fnu:FN0987

38. Phosphoribosylglycinamide Synthetase (rxn27916_c), EC 6.3.4.13
   5-Phosphoribosylamine + ATP + Glycine → GAR + ADP + Phosphate + H+  (cytosol)
   Genes: fnu:FN0981

39. Deoxyguanosine:orthophosphate ribosyltransferase (rxn01446_c), EC 2.4.2.1, 2.4.2.4
   deoxyribose-1-phosphate + Guanine → Phosphate + Deoxyguanosine  (cytosol)
   Genes: fnu:FN0435 or apv:Apar_0977

40. Purine Nucleoside Phosphorylase (rxn30188_c), EC 2.4.2.1
   Adenosine + Phosphate ⇌ Adenine + Ribose 1-phosphate  (cytosol)
   Genes: fnu:FN0435 or apv:Apar_0977

41. ADENPRIBOSYLTRAN-RXN (rxn38024_c), EC 2.4.2.7, 2.4.2.8
   Adenine + PRPP → PPi + AMP + H+  (cytosol)
   Genes: syf:Synpcc7942_2454 or fnu:FN0288 or fnc:HMPREF0946_01819 or fnu:FN1483

42. Deoxyadenosine:orthophosphate ribosyltransferase (rxn01859_c), EC 2.4.2.1
   Adenine + deoxyribose-1-phosphate → Deoxyadenosine + Phosphate  (cytosol)
   Genes: fnu:FN0435 or apv:Apar_0977

43. Inosine:Phosphate Alpha-D-Ribosyltransferase (rxn01358_c), EC 2.4.2.1, 2.4.2.15
   HYXN + Ribose 1-phosphate → Inosine + Phosphate  (cytosol)
   Genes: fnu:FN0435 or apv:Apar_0977

44. Xanthosine:Orthophosphate Ribosyltransferase (rxn33382_c), EC 2.4.2.-, 2.4.2.1
   XAN + Ribose 1-phosphate → Xanthosine + Phosphate  (cytosol)
   Genes: fnu:FN0435 or apv:Apar_0977

45. Purine Nucleoside Phosphorylase (rxn30189_c), EC 2.4.2.1, 2.4.2.15
   Guanine + Ribose 1-phosphate → Guanosine + Phosphate  (cytosol)
   Genes: fnu:FN0435 or apv:Apar_0977

46. Deoxyinosine:orthophosphate ribosyltransferase (rxn01985_c), EC 2.4.2.1, 2.4.2.4
   HYXN + deoxyribose-1-phosphate → Deoxyinosine + Phosphate  (cytosol)
   Genes: fnu:FN0435 or apv:Apar_0977

47. Gtp Diphosphokinase (rxn33193_c), EC 2.7.6.5
   ATP + GTP ⇌ AMP + 2 H+ + Guanosine 5'-triphosphate,3'-diphosphate  (cytosol)
   Genes: fnu:FN1482 or fnu:FN0926

48. Guanosine-5'-Triphosphate,3'-Diphosphate Pyrophosphatase (rxn33412_c), EC 3.6.1.11, 3.6.1.40
   Guanosine 5'-triphosphate,3'-diphosphate + H2O → Guanosine 3',5'-bis(diphosphate) + Phosphate + H+  (cytosol)
   Genes: tid:Thein_0147 or fnu:FN0871 or tav:G4V39_10830

49. Guanosine-3',5'-bis(diphosphate) 3'-pyrophosphohydrolase (rxn33062_c), EC 3.1.7.2
   H2O + Guanosine 3',5'-bis(diphosphate) → PPi + GDP  (cytosol)
   Genes: fnu:FN1482

50. Adenylokinase (rxn27685_c), EC 2.7.4.3
   ATP + AMP + H+ ⇌ 2 ADP  (cytosol)
   Genes: fnt:HMPREF0405_00482

51. 5-carboxyamino-1-(5-phospho-D-ribosyl)imidazole carboxymutase (rxn05115_c), EC 5.4.99.18
   5'-Phosphoribosyl-4-carboxy-5-aminoimidazole → 5-phosphoribosyl-5-carboxyaminoimidazole + H+  (cytosol)
   Genes: fhw:RN87_07835

52. APS:ATP adenylyltransferase (rxn35431_c), EC 2.7.7.53
   ATP + APS → Sulfate + H+ + AppppA  (cytosol)
   Genes: pfi:PFC_04760

53. Bis(5'-Nucleosyl)-Tetraphosphatase (Symmetrical) (rxn35438_c), EC 3.6.1.41
   AppppA + H2O ⇌ 2 ADP  (cytosol)
   Genes: bbay:A4V04_08670

54. ADP:ATP adenylyltransferase (rxn35428_c), EC 2.7.7.53
   ATP + ADP → Phosphate + H+ + AppppA  (cytosol)
   Genes: pfi:PFC_04760

55. Phosphoribosylaminoimidazole-Succinocarboxamide Synthetase (rxn37546_c), EC 6.3.2.6
   ATP + L-Aspartate + 5'-Phosphoribosyl-4-carboxy-5-aminoimidazole → ADP + Phosphate + 2 H+ + SAICAR  (cytosol)
   Genes: fnu:FN0988